Cardiolipin Biosynthesis CL(10:0/10:0/i-12:0/i-15:0) (SMP0175688, PW177380)

Organism: Homo sapiens
Category: Metabolic

Reactions among these elements:
1. Dihydroxyacetone phosphate + NADH => Glycerol 3-phosphate + NAD; enzyme: Glycerol-3-phosphate dehydrogenase [NAD(+)], cytoplasmic (GPD1)
2. Decanoyl-CoA + Glycerol 3-phosphate => Coenzyme A + LysoPA(10:0/0:0); enzyme: Glycerol-3-phosphate acyltransferase (GPAM), glycerol-3-phosphate acyltransferase
3. LysoPA(10:0/0:0) + Decanoyl-CoA => Coenzyme A + PA(10:0/10:0); enzyme: 1-Acyl-sn-glycerol-3-phosphate acyltransferase epsilon

Proteins:
Glycerol-3-phosphate dehydrogenase [NAD(+)], cytoplasmic (GPD1, P21695); 1-Acyl-sn-glycerol-3-phosphate acyltransferase epsilon (AGPAT5, Q9NUQ2); Phosphatidate cytidylyltransferase 2 (CDS2, O95674); CDP-diacylglycerol--glycerol-3-phosphate 3-phosphatidyltransferase, mitochondrial (PGS1, Q32NB8); Phosphatidylglycerophosphatase and protein-tyrosine phosphatase 1 (PTPMT1, Q8WUK0); Cardiolipin synthase (CRLS1, Q9UJA2); Glycerol-3-phosphate acyltransferase

Genes in the diagram:
GPAM

Metabolites:
CDP-DG(10:0/10:0); CDP-DG(i-12:0/i-15:0); Coenzyme A; Cytidine monophosphate; Cytidine triphosphate; Decanoyl-CoA; Dihydroxyacetone phosphate; Glycerol 3-phosphate; Hydrogen Ion; LysoPA(10:0/0:0); NAD; NADH; PA(10:0/10:0); PG(16:0/16:0); PGP(10:0/10:0); Phosphate; Pyrophosphate; Water

Summary:
Cardiolipin (CL) is an important component of the inner mitochondrial membrane where it constitutes about 20% of the total lipid composition. It is essential for the optimal function of numerous enzymes that are involved in mitochondrial energy metabolism (Wikipedia). Cardiolipin biosynthesis occurs mainly in the mitochondria, but there also exists an alternative synthesis route for CDP-diacylglycerol that takes place in the endoplasmic reticulum. This second route may supplement this pathway. All membrane-localized enzymes are coloured dark green in the image. First, dihydroxyacetone phosphate (or glycerone phosphate) from glycolysis is used by the cytosolic enzyme glycerol-3-phosphate dehydrogenase [NAD(+)] to synthesize sn-glycerol 3-phosphate. Second, the mitochondrial outer membrane enzyme glycerol-3-phosphate acyltransferase esterifies an acyl-group to the sn-1 position of sn-glycerol 3-phosphate to form 1-acyl-sn-glycerol 3-phosphate (lysophosphatidic acid or LPA). Third, the enzyme 1-acyl-sn-glycerol-3-phosphate acyltransferase converts LPA into phosphatidic acid (PA or 1,2-diacyl-sn-glycerol 3-phosphate) by esterifying an acyl-group to the sn-2 position of the glycerol backbone. PA is then transferred to the inner mitochondrial membrane to continue cardiolipin synthesis. Fourth, magnesium-dependent phosphatidate cytidylyltransferase catalyzes the conversion of PA into CDP-diacylglycerol. Fifth, CDP-diacylglycerol--glycerol-3-phosphate 3-phosphatidyltransferase synthesizes phosphatidylglycerophosphate (PGP). Sixth, phosphatidylglycerophosphatase and protein-tyrosine phosphatase dephosphorylates PGP to form phosphatidylglycerol (PG). Last, cardiolipin synthase catalyzes the synthesis of cardiolipin by transferring a phosphatidyl group from a second CDP-diacylglycerol to PG. It requires a divalent metal cation cofactor.

References:
PMID 16678169, PMID 21173190, PMID 22409430, PMID 18238778, PMID 16460752, PMID 24549054, PMID 7772607, PMID 14702039, PMID 17974005